One subsystem of 28133.89 (emmamglass/ProbioticsAndWomensHealth), a genome-scale metabolic model of Prevotella nigrescens: 4 reactions and 3 genes.
The model file names no subsystems; reactions are grouped by the subsystem or pathway that their identifiers have in BiGG, VMH, KEGG or MetaCyc, so a group may be only a fragment of its pathway.
Identifiers like pact:CA264_19620 are KEGG genes, often of other species, which seem to stand in for this genome's matching genes.

reaction | equation | compartment | EC | gene rule | PMID
2-Aminomuconate Aminohydrolase | o-Aminomuconate + H2O -> 4-Oxalocrotonate + NH3 | cytosol | 3.5.99.5 | pact:CA264_19620 | -
Indole Acetamide Hydrolase | Indole-3-acetamide + H2O -> Indoleacetate + NH3 | cytosol | 3.5.1.4 | lagg:B0E33_10030 | -
L-Tryptophan Indole-Lyase (Deaminating; Pyruvate-Forming) | L-Tryptophan + H2O <-> indol + NH3 + Pyruvate | cytosol | 4.1.99.1 | pit:PIN17_A1377 | -
2-Oxoadipate Dehydrogenase Complex | NAD + CoA + 2-Oxoadipate <-> Glutaryl-CoA + NADH + CO2 | cytosol | 1.2.4.2, 1.8.1.4, 2.3.1.61 | - | -

Subsystem: Tryptophan metabolism